Sulfur Metabolism (Isethionate) (SMP0442787)

Organism: Prevotella corporis DSM 18810 = JCM 8529
Category: Metabolite Pathway / Metabolic
Propagated by homology from SMP0000943

Description
The sulfur metabolism pathway starts in three possible ways. The first is the uptake of sulfate through an active transport reaction via a sulfate transport system containing an ATP-binding protein which hydrolyses ATP. Sulfate is converted by the sulfate adenylyltransferase enzymatic complex to adenosine phosphosulfate through the addition of adenine from a molecule of ATP, along with one phosphate group. Adenosine phosphosulfate is further converted to phoaphoadenosine phosphosulfate through an ATP hydrolysis and dehydrogenation reaction by the adenylyl-sulfate kinase. Phoaphoadenosine phosphosulfate is finally dehydrogenated and converted to sulfite by phosphoadenosine phosphosulfate reductase. This reaction requires magnesium, and adenosine 3',5'-diphosphate is the bi-product. A thioredoxin is also oxidized. Sulfite can also be produced from the dehydrogenation of cyanide along with the conversion of thiosulfate to thiocyanate by the thiosulfate sulfurtransferase enzymatic complex. Sulfite next undergoes a series of reactions that lead to the production of pyruvic acid, which is a precursor for pathways such as gluconeogenesis. The first reaction in this series is the conversion of sulfite to hydrogen sulfide through hygrogenation and the deoxygenation of sulfite to form a water molecule. The reaction is catalyzed by the sulfite reductase [NADPH] flavoprotein alpha and beta components. Siroheme, 4Fe-4S, flavin mononucleotide, and FAD function as cofactors or prosthetic groups. Hydrogen sulfide next undergoes dehydrogenation in a reversible reaction to form L-Cysteine and acetic acid, via the cysteine synthase complex and the coenzyme pyridoxal 5'-phosphate. L-Cysteine is dehydrogenated and converted to 2-aminoacrylic acid (a bronsted acid) and hydrogen sulfide(which may be reused) by a larger enzymatic complex composed of cysteine synthase A/B, protein malY, cystathionine-β-lyase, and tryptophanase, along with the coenzyme pyridoxal 5'-phosphate. 2-aminoacrylic acid isomerizes to 2-iminopropanoate, which along with a water molecule and a hydrogen ion is lastly converted to pyruvic acid and ammonium in a spontaneous fashion. The second possible initial starting point for sulfur metabolism is the import of taurine(an alternate sulfur source) into the cytoplasm via the taurine ABC transporter complex. Taurine, oxoglutaric acid, and oxygen are converted to sulfite by the alpha-ketoglutarate-dependent taurine dioxygenase. Carbon dioxide, succinic acid, and aminoacetaldehyde are bi-products of this reaction. Sulfite next enters pyruvic acid synthesis as already described. The third variant of sulfur metabolism starts with the import of an alkyl sulfate, in this case 1-butanesulfonate, into the cytoplasm via an aliphatic sulfonate ABC transporter complex which hydrolyses ATP. 1-butanesulfonate is dehydrogenated and along with oxygen is converted to sulfite and betaine aldehyde by the FMNH2-dependent alkanesulfonate monooxygenase enzyme. Water and flavin mononucleotide(which is used in a subsequent reaction as a prosthetic group) are also produced. Sulfite is next converted to pyruvic acid by the process already described.